SRR9206247.asm1 (Gibbons-Lab/2021_microbiome_course_data): Oxidoreduction of electron transfer metabolites
Organism: an organism or community that the file does not name
3 reactions and 4 genes.
The model file names no subsystems; reactions are grouped by the subsystem or pathway that their identifiers have in BiGG, VMH, KEGG or MetaCyc, so a group may be only a fragment of its pathway.

1. FNRR3
   Oxidized ferredoxin + Hydrogen -> Reduced ferredoxin + 2 H+  (cytosol)
   Genes: k141_181_2 or k141_9_23

2. NADH dehydrogenase (ubiquinone-8 & 3.5 protons), EC 1.6.5.3
   4.5 H+ [cytosol] + NADH [cytosol] + Ubiquinone-8 [cytosol] -> 3.5 H+ [extracellular space] + NAD+ [cytosol] + Ubiquinol-8 [cytosol]
   Genes: k141_181_1 and k141_181_2 and k141_181_3
   MetaNetX MNXR101873

3. Succinyl-coA reductase (NADPH), EC 1.2.1.76
   H+ + NADPH + Succinyl-CoA <-> CoA + NADP+ + Succinic semialdehyde  (cytosol)
   Rhea 26450, 26451; KEGG R09280; MetaNetX MNXR104542

Genes: k141_181_2, k141_9_23, k141_181_1, k141_181_3